One subsystem of EMBL GEMs Lactobacillus kalixensis DSM 16043, a genome-scale metabolic model of Lactobacillus kalixensis DSM 16043: 5 reactions and 1 gene.
The model file names no subsystems; reactions are grouped by the subsystem or pathway that their identifiers have in BiGG, VMH, KEGG or MetaCyc, so a group may be only a fragment of its pathway.

1. 2-oxobutanoate transport via diffusion (extracellular to periplasm)
   2-Oxobutanoate [extracellular space] <=> 2-Oxobutanoate [periplasm]

2. 3OXOADPt LPAREN ex RPAREN
   3-Oxoadipate [extracellular space] <=> 3-Oxoadipate [periplasm]

3. Fe-enterobactin transport via ton system (extracellular)
   Fe-enterobactin [extracellular space] + H+ [periplasm] => H+ [cytosol] + Fe-enterobactin [periplasm]

4. 4-hydroxyphenylacetate transport via diffusion (extracellular to periplasm)
   4-Hydroxyphenylacetate [extracellular space] <=> 4-Hydroxyphenylacetate [periplasm]
   Genes: WP_057797012.1

5. Salmochelin S4 Fe III transport via ton system extracellular
   H+ [periplasm] + Salmochelin-S4-Fe-III [extracellular space] => H+ [cytosol] + Salmochelin-S4-Fe-III [periplasm]

Subsystem: Transport, Outer Membrane